One subsystem of Rhodosporidium toruloides-GEM_v1.3.0 (ranaabarghout/kinGEMs), a genome-scale metabolic model of Rhodotorula toruloides NP11: 3 reactions and 4 genes.
The model file names no subsystems; reactions are grouped by the subsystem or pathway that their identifiers have in BiGG, VMH, KEGG or MetaCyc, so a group may be only a fragment of its pathway.

reaction | equation | compartment | EC | gene rule | PMID
fatty-acid--CoA ligase (linolenate), endoplasmic reticulum membrane | linolenate + CoA + ATP => linolenoyl-CoA + AMP + diphosphate | endoplasmic reticulum membrane | - | RHTO_00058 or RHTO_04350 | -
fatty-acid--CoA ligase (linolenate), lipid particle | linolenate + CoA + ATP => linolenoyl-CoA + diphosphate + AMP | lipid particle | - | RHTO_00058 or RHTO_04350 | -
fatty-acid--CoA ligase (linolenate), peroxisome | linolenate + ATP + CoA => linolenoyl-CoA + AMP + diphosphate | peroxisome | - | RHTO_04941 or RHTO_04957 | -

Subsystem: Fatty acid activation